AGORA2 Escherichia coli TX1999: Arginine and proline metabolism
Organism: Escherichia coli TX1999
34 reactions and 28 genes.

1. 5-deoxyadenosine nuclosidase
   5-Deoxyadenosine + H2O => 5-deoxyribose + Adenine  (cytosol)

2. Trans-aconitate methyltransferase, EC 2.1.1.144
   trans-Aconitate + S-Adenosyl-L-methionine => E-3-carboxy-2-pentenedioate 6-methyl ester + S-Adenosyl-L-homocysteine  (cytosol)
   Genes: BC80_RS16515
   MetaNetX MNXR441

3. acetylornithine transaminase, EC 2.6.1.11
   N(2)-acetyl-L-ornithine + 2-Oxoglutarate <=> 2-acetamido-5-oxopentanoate + L-glutamate  (cytosol)
   Genes: 670903.3.4572_7.peg
   MetaNetX MNXR30610

4. glutamate 5-kinase, EC 2.7.2.11
   ATP + L-glutamate => ADP + L-Glutamate 5-phosphate  (cytosol)
   Genes: 670903.3.230.peg
   MetaNetX MNXR32778

5. Glutamate-5-semialdehyde dehydrogenase, reversible, EC 1.2.1.41
   L-Glutamate 5-phosphate + H+ + NADPH <=> L-Glutamate 5-semialdehyde + NADP+ + phosphate  (cytosol)
   Genes: 670903.3.231.peg
   MetaNetX MNXR2454

6. ornithine transacetylase, EC 2.3.1.35
   N(2)-acetyl-L-ornithine + L-glutamate <=> N-acetyl-L-glutamate(2-) + Ornithine  (cytosol)
   Genes: 670903.3.4571_17.peg
   MetaNetX MNXR32051

7. acetylglutamate kinase, EC 2.7.2.8
   N-acetyl-L-glutamate(2-) + ATP => N-acetyl-L-gamma-glutamyl phosphate(3-) + ADP  (cytosol)
   Genes: BC80_RS03005
   MetaNetX MNXR382

8. Adenosylmethionine Decarboxylase, EC 4.1.1.50
   S-Adenosyl-L-methionine + H+ => S-Adenosylmethioninamine + CO2  (cytosol)
   Genes: BC80_RS22920
   Rhea 15984; KEGG R00178; MetaNetX MNXR95455

9. allophanate hydrolase, EC 3.5.1.54
   Allophanate + H2O + 3 H+ => 2 CO2 + 2 Ammonium  (cytosol)
   Genes: BC80_RS20125 and BC80_RS20120
   MetaNetX MNXR81667

10. amidase, EC 3.5.1.4
   4-Guanidinobutanamide + H2O => 4-Guanidinobutanoate + Ammonium  (cytosol)
   Genes: BC80_RS22320
   MetaNetX MNXR81677

11. amidase, EC 3.5.1.4
   H2O + 2-Phenylacetamide => Ammonium + phenylacetate  (cytosol)
   Genes: BC80_RS22320
   MetaNetX MNXR81678

12. amidase, EC 3.5.1.4
   Acetamide + H2O => Acetate + Ammonium  (cytosol)
   Genes: BC80_RS22320
   MetaNetX MNXR81680

13. amidase, EC 3.5.1.4
   Acrylamide + H2O => acrylate + Ammonium  (cytosol)
   Genes: BC80_RS22320
   MetaNetX MNXR81681

14. arginine decarboxylase, EC 4.1.1.19
   L-arginine + H+ => agmatinium(2+) + CO2  (cytosol)
   Genes: BC80_RS02145 or BC80_RS08385
   MetaNetX MNXR778

15. agmatinase, EC 3.5.3.11
   agmatinium(2+) + H2O => Putrescine + Urea  (cytosol)
   Genes: BC80_RS08395
   MetaNetX MNXR558

16. Putrescine Transaminase, EC 2.6.1.29
   2-Oxoglutarate + Putrescine => 4-Aminobutanal + L-glutamate  (cytosol)
   Genes: BC80_RS07475
   MetaNetX MNXR32288

17. Arginine succinyltransferase, EC 2.3.1.109
   L-arginine + Succinyl-CoA => CoA + H+ + N2-Succinyl-L-arginine  (cytosol)
   Genes: BC80_RS14850
   MetaNetX MNXR879

18. Succinylarginine dihydrolase, EC 2.6.1.69
   2 H2O + 2 H+ + N2-Succinyl-L-arginine => CO2 + 2 Ammonium + N2-Succinyl-L-ornithine  (cytosol)
   Genes: BC80_RS14860
   MetaNetX MNXR84149

19. Succinylornithine transaminase, EC 2.6.1.81
   2-Oxoglutarate + N2-Succinyl-L-ornithine => L-glutamate + N2-Succinyl-L-glutamate 5-semialdehyde  (cytosol)
   Genes: BC80_RS14845
   MetaNetX MNXR32423

20. Succinylglutamic semialdehyde dehydrogenase, EC 1.2.1.71
   H2O + NAD+ + N2-Succinyl-L-glutamate 5-semialdehyde => 2 H+ + NADH + N2-Succinyl-L-glutamate  (cytosol)
   Genes: BC80_RS14855
   MetaNetX MNXR4831

21. Carbamate kinase
   ATP + CO2 + Ammonium => ADP + Carbamoyl phosphate + 2 H+  (cytosol)
   Genes: BC80_RS20985 or BC80_RS21905

22. L-Erythro-4-Hydroxyglutamate:2-Oxoglutarate Aminotransferase, EC 2.6.1.1
   2-Oxoglutarate + erythro-4-hydroxy-L-glutamate(1-) => 4-hydroxy-2-oxoglutarate(2-) + L-glutamate  (cytosol)
   Genes: BC80_RS19075
   MetaNetX MNXR33771

23. 2-dehydro-3-deoxy-phosphogluconate aldolase, EC 4.1.2.14
   4-hydroxy-2-oxoglutarate(2-) <=> glyoxylate + Pyruvate  (cytosol)
   Genes: BC80_RS14260 and BC80_RS14260
   MetaNetX MNXR1487

24. gamma-glutamyl-gamma aminobutyric acid dehydrogenase, EC 1.2.1.-
   gamma-glutamyl-gamma-butyraldehyde + H2O + NADP+ <=> gamma-glutamyl-gamma aminobutyric acid + 2 H+ + NADPH  (cytosol)
   Genes: BC80_RS17420
   MetaNetX MNXR2598

25. Gamma-glutamyl-gamma aminobutyric acid dehydrogenase, NAD, EC 1.2.1.-
   gamma-glutamyl-gamma-butyraldehyde + H2O + NAD+ <=> gamma-glutamyl-gamma aminobutyric acid + 2 H+ + NADH  (cytosol)
   Genes: BC80_RS17420
   MetaNetX MNXR85589

26. methylthioadenosine nucleosidase, EC 3.2.2.16
   5-Methylthioadenosine + H2O => 5-Methylthio-D-ribose + Adenine  (cytosol)
   Genes: BC80_RS22720 and BC80_RS22720
   MetaNetX MNXR3638

27. L-ProlineNADP+ 5-oxidoreductase, EC 1.5.1.2
   NADP+ + L-proline <=> 1-Pyrroline-5-carboxylate + 2 H+ + NADPH  (cytosol)
   Genes: BC80_RS21630
   MetaNetX MNXR7299

28. L-ProlineNAD+ 5-Oxidoreductase, EC 1.5.1.2, 1.5.99.8
   NAD+ + L-proline => 1-Pyrroline-5-carboxylate + 2 H+ + NADH  (cytosol)
   Genes: BC80_RS21630
   Rhea 14108; KEGG R01248; MetaNetX MNXR102303

29. Proline Dehydrogenase, EC 1.5.-.-, 1.5.99.8
   FAD + L-proline => 1-Pyrroline-5-carboxylate + FADH2 + H+  (cytosol)
   Genes: BC80_RS18670
   KEGG R10507; MetaNetX MNXR103187

30. Proline dehydrogenase (trans-4-Hydroxy-L-proline), EC 1.5.99.8
   trans-4-hydroxy-L-proline + FAD <=> L-1-Pyrroline-3-hydroxy-5-carboxylate + FADH2 + H+  (cytosol)
   Genes: BC80_RS18670
   MetaNetX MNXR85051

31. Glutathionylspermidine amidase, EC 3.5.1.78
   Glutathionylspermidine + H2O => Reduced glutathione + Spermidine  (cytosol)
   Genes: BC80_RS08070
   MetaNetX MNXR2822

32. Glutathionylspermidine synthetase, EC 6.3.1.8
   ATP + Reduced glutathione + Spermidine => ADP + Glutathionylspermidine + H+ + phosphate  (cytosol)
   Genes: BC80_RS08070
   MetaNetX MNXR2823

33. Spermidine acetyltransferase, EC 2.3.1.57
   Acetyl-CoA + Spermidine => N(1)-acetylspermidinium(2+) + CoA + H+  (cytosol)
   Genes: BC80_RS16055
   MetaNetX MNXR104491

34. Spermidine acetyltransferase (N8), EC 2.3.1.57, 2.6.1.29
   Acetyl-CoA + Spermidine => CoA + H+ + N(8)-acetylspermidinium(2+)  (cytosol)
   Genes: BC80_RS16055
   MetaNetX MNXR104492